Pathway: Biosynthesis of various plant secondary metabolites - Prochlorococcus marinus NATL1A
KEGG pathway pme00999
Organism: Prochlorococcus marinus NATL1A (Prokaryotes > Bacteria > Cyanobacteriota > Prochlorococcus)
Projected from a reference pathway through KEGG orthologs, so not all of it need apply to this organism.
Class: Metabolism > Biosynthesis of other secondary metabolites

[Reactions]
- L-Methionine => S-Adenosyl-L-methionine. Orthophosphate + Diphosphate + S-Adenosyl-L-methionine <=> ATP + L-Methionine + H2O (R00177, EC 2.5.1.6). Catalysed by S-adenosylmethionine synthetase: metK (NATL1_04001).
- cis-beta-D-Glucosyl-2-hydroxycinnamate => cis-2-Hydroxycinnamate. cis-beta-D-Glucosyl-2-hydroxycinnamate + H2O <=> cis-2-Hydroxycinnamate + D-Glucose (R04998, EC 3.2.1.21). Catalysed by beta-glucosidase: NATL1_01861.
